One subsystem of S85_minglc_871_04-11-2021 (andreas-wagner-uzh/community-assembly-2022), a genome-scale metabolic model of an organism or community that the file does not name: 3 reactions.
The model file names no subsystems; reactions are grouped by the subsystem or pathway that their identifiers have in BiGG, VMH, KEGG or MetaCyc, so a group may be only a fragment of its pathway.

- H2O + NAD + 3sala → NADH + H+ + L-Cysteate in the cytosol. rxn01758, no gene assigned.
- 3sala → CO2 + Hypotaurine in the cytosol. 3-Sulfino-L-alanine carboxy-lyase, no gene assigned.
- Phosphate + Sulfoacetaldehyde → Sulfite + actp in the cytosol. acetyl-phosphate:sulfite S-acetyltransferase (acyl-phosphate, no gene assigned.

Subsystem: Taurine and hypotaurine metabolism